NAD metabolism in Ralstonia pickettii 12D
Subsystem of AGORA2 Ralstonia pickettii 12D, a genome-scale metabolic model of Ralstonia pickettii 12D, version 2.01. It holds 16 reactions and 16 genes.

- L-aspartate + H2O + O2 → Hydrogen peroxide + Ammonium + Oxaloacetate in the cytosol. L-aspartate oxidase (EC 1.4.3.16), encoded by RPIC12D_RS11660.
- L-aspartate + Fumarate → H+ + Iminoaspartate + Succinate in the cytosol. L-aspartate oxidase (EC 1.4.3.16), no gene assigned.
- Dihydroxyacetone phosphate + Iminoaspartate → 2 H2O + phosphate + quinolinate(2-) in the cytosol. quinolinate synthase (EC 4.1.99.-), encoded by RPIC12D_RS11670.
- 2 H+ + 5-Phospho-alpha-D-ribose 1-diphosphate + quinolinate(2-) → CO2 + Nicotinate D-ribonucleotide + Diphosphate in the cytosol. Nicotinate-Nucleotide Diphosphorylase (Carboxylating) (EC 2.4.2.19), encoded by RPIC12D_RS24690 or RPIC12D_RS11665 or RPIC12D_RS13930.
- ATP + H+ + Nicotinate D-ribonucleotide → Deamino-NAD+ + Diphosphate in the cytosol. Nicotinate-Nucleotide Adenylyltransferase (EC 2.7.7.1, 2.7.7.18), encoded by RPIC12D_RS10040.
- ATP + Deamino-NAD+ + Ammonium → AMP + H+ + NAD+ + Diphosphate in the cytosol. NAD synthase (nh3) (EC 6.3.1.5, 6.3.5.1), encoded by RPIC12D_RS10845.
- ATP + Deamino-NAD+ + L-glutamine + H2O → AMP + L-glutamate + H+ + NAD+ + Diphosphate in the cytosol. NAD Synthase (Glutamine-Hydrolysing) (EC 6.3.5.1), encoded by RPIC12D_RS10845.
- 5,6-Dimethylbenzimidazole + Nicotinate D-ribonucleotide → N1-(5-Phospho-alpha-D-ribosyl)-5,6-dimethylbenzimidazole + H+ + Nicotinate in the cytosol. Nicotinate-nucleotide dimethylbenzimidazole phosphoribosyltransferase (EC 2.4.2.21), encoded by RPIC12D_RS11085.
- H+ + Nicotinate + 5-Phospho-alpha-D-ribose 1-diphosphate → Nicotinate D-ribonucleotide + Diphosphate in the cytosol. NAPRTase (EC 2.4.2.11), encoded by RPIC12D_RS04805 or RPIC12D_RS17915.
- H+ + Nicotinate + alpha-D-Ribose 1-phosphate ⇌ Nicotinate D-ribonucleoside + phosphate in the cytosol. nucleotide phosphatase (EC 2.4.2.1), encoded by RPIC12D_RS06595.
- L-aspartate + O2 → Hydrogen peroxide + H+ + Iminoaspartate in the cytosol. L-aspartate oxidase (EC 1.4.3.16), encoded by RPIC12D_RS11660.
- ATP + NAD+ → ADP + H+ + NADP+ in the cytosol. NAD Kinase (EC 2.7.1.23), encoded by RPIC12D_RS12425.
- dTTP + NAD+ → dTDP + H+ + NADP+ in the cytosol. NAD kinase (dTTP) (EC 2.7.1.23), encoded by RPIC12D_RS12425.
- phosphate + N-Ribosylnicotinamide ⇌ H+ + Nicotinamide + alpha-D-Ribose 1-phosphate in the cytosol. Purine-Nucleoside Phosphorylase (EC 2.4.2.-, 2.4.2.1), encoded by RPIC12D_RS06595.
- H2O + Nicotinamide → Nicotinate + Ammonium in the cytosol. nicotinamidase (EC 3.5.1.19), encoded by RPIC12D_RS07460.
- NAD+ + NADPH ⇌ NADH + NADP+ in the cytosol. NAD(P) transhydrogenase (B-specific) (EC 1.6.1.1), encoded by (RPIC12D_RS12815 or RPIC12D_RS12825) or RPIC12D_RS12830.

Genes: RPIC12D_RS11660, RPIC12D_RS12425, RPIC12D_RS10845, RPIC12D_RS04805, RPIC12D_RS17915, RPIC12D_RS07460, RPIC12D_RS10040, RPIC12D_RS11085, RPIC12D_RS24690, RPIC12D_RS11665, RPIC12D_RS13930, RPIC12D_RS06595, RPIC12D_RS11670, RPIC12D_RS12815, RPIC12D_RS12825, RPIC12D_RS12830